L_lactis_310 (DriesClose/Validation-PaRMMoSaHN): 3,6-anhydro-alpha-L-galactopyranose degradation
Organism: an organism or community that the file does not name
6 reactions and 3 genes.

1. ATP:2-dehydro-3-deoxy-D-gluconate 6-phosphotransferase, EC 2.7.1.178, 2.7.1.45
   ATP + 2-keto-3-deoxygluconate → H+ + ADP + 2-Keto-3-deoxy-6-phosphogluconate  (cytosol)
   Genes: MAHDIM_09185

2. 2-dehydro-3-deoxy-D-gluconate-6-phosphate D-glyceraldehyde-3-phosphate-lyase, EC 4.1.2.55, 4.1.2.14
   2-Keto-3-deoxy-6-phosphogluconate ⇌ Pyruvate + Glyceraldehyde3-phosphate  (cytosol)
   Genes: MAHDIM_09180

3. 2-dehydro-3-deoxy-D-galactonate-6-phosphate D-glyceraldehyde-3-phosphate-lyase (pyruvate-forming), EC 4.1.2.55, 4.1.2.14
   2-Dehydro-3-deoxy-D-galactonate 6-phosphate ⇌ Pyruvate + Glyceraldehyde3-phosphate  (cytosol)
   Genes: MAHDIM_09180

4. D-4-Hydroxy-2-oxoglutarate glyoxylate-lyase, EC 4.1.2.55, 4.1.2.14
   (2R)-2-hydroxy-4-oxopentanedioate ⇌ Pyruvate + Glyoxalate  (cytosol)
   Genes: MAHDIM_03765 or MAHDIM_09180

5. 2-Dehydro-3-deoxy-D-gluconate:NAD+ 5-oxidoreductase, EC 1.1.1.125
   NAD + 2-keto-3-deoxygluconate ⇌ H+ + NADH + 2,5-Diketo-3-deoxy-D-gluconate  (cytosol)

6. ATP:2-dehydro-3-deoxy-D-gluconate 6-phosphotransferase, EC 2.7.1.178, 2.7.1.45
   ATP + 2-keto-3-deoxygluconate → H+ + ADP + 2-Dehydro-3-deoxy-D-galactonate 6-phosphate  (cytosol)
   Genes: MAHDIM_09185